One subsystem of Path2Models BMID000000140929, a genome-scale metabolic model of Desulfotomaculum reducens (strain MI-1): 7 reactions and 6 genes.
The model assigns no subsystems; reactions are grouped by the KEGG pathway of their KEGG reaction, so a group may be only a fragment of its pathway. Arrows are two-way because the pipeline did not curate directions.

reaction | equation | compartment | EC | gene rule | PMID
(S)-3-Hydroxybutanoyl-CoA hydro-lyase | H2O + crotonoyl-CoA(4-) <-> (S)-3-hydroxybutanoyl-CoA(4-) | intracellular | 4.2.1.-, 4.2.1.116, 4.2.1.17, 4.2.1.55 | Dred_0401 or Dred_1781 or MetaCyc_GHP6_431_MONOMER or MetaCyc_GHP6_1545_MONOMER or MetaCyc_GHP6_1827_MONOMER or MetaCyc_GHP6_1836_MONOMER | -
R07833 | CoA + 3-hydroxy-5- oxohexanoyl-CoA <-> acetyl-CoA(4-) + (S)-3-hydroxybutanoyl-CoA(4-) | intracellular | 2.3.1.- | - | -
3-hydroxy-5-oxohexanoyl-CoA:acetate CoA-transferase | acetate + 3-hydroxy-5- oxohexanoyl-CoA <-> acetyl-CoA(4-) + 3-hydroxy-5-oxohexanoate | intracellular | 2.8.3.-, 2.8.3.8 | - | -
R07831 | H2O + Dihydrophloroglucinol <-> H(+) + 3-hydroxy-5-oxohexanoate | intracellular | 3.7.1.- | - | -
Gallate carboxy-lyase | H(+) + gallate <-> CO(2) + pyrogallol | intracellular | 4.1.1.59 | - | -
1,2,3,5-Tetrahydroxybenzene:1,2,3-trihydroxybenzene hydroxytransferase | pyrogallol + 1,2,3,5-tetrahydroxybenzene <-> phloroglucinol + 1,2,3,5-tetrahydroxybenzene | intracellular | 1.97.1.2 | - | -
dihydrophloroglucinol:NADP+ oxidoreductase | H(+) + phloroglucinol + NADPH <-> Dihydrophloroglucinol + NADP(+) | intracellular | 1.3.1.57 | - | -

Subsystem: Aminobenzoate degradation